AGORA 1.03 Lactobacillus plantarum subsp. plantarum ATCC 14917, a genome-scale metabolic model of Lactobacillus plantarum subsp. plantarum ATCC 14917: subsystems with one or two reactions

Benzoate degradation
- 2-Hydroxymuconate ⇌ 4-Oxalocrotonate in the cytosol. 4-oxalocrotonate tautomerase, encoded by 525338.3.peg.2345.
- 2-Carboxy-2,5-dihydro-5-oxofuran-2-acetate + proton → 5-Oxo-4,5-dihydrofuran-2-acetate + carbon dioxide in the cytosol. 4-carboxymuconolactone decarboxylase (EC 4.1.1.44), encoded by 525338.3.peg.2950.

Tropane, piperidine and pyridine alkaloid biosynthesis
- L-allysine → Water + proton + 1-piperideine-6-carboxylate in the cytosol. 2-Aminoadipate 6-semialdehyde (EC 1.2.1.31, 1.4.1.18), no gene assigned.

beta-Alanine metabolism
- 4-Aminobutanal + Water + Nicotinamide adenine dinucleotide → 4-Aminobutanoate + 2 proton + Nicotinamide adenine dinucleotide - reduced in the cytosol. Aminobutyraldehyde Dehydrogenase (EC 1.2.1.-, 1.2.1.19, 1.2.1.3), encoded by 525338.3.peg.13.
- 4-Aminobutanal + Water + Nicotinamide adenine dinucleotide phosphate ⇌ 4-Aminobutanoate + 2 proton + Nicotinamide adenine dinucleotide phosphate - reduced in the cytosol. 4-Aminobutyraldehyde:nad[c]+ oxidoreductase, encoded by 525338.3.peg.13.

Fatty acid oxidation
- acyl carrier protein + Acetyl-CoA ⇌ Acetyl-ACP + Coenzyme A in the cytosol. Acetyl Coenzyme A Acp Transacylase (EC 2.3.1.-, 2.3.1.179, 2.3.1.180), encoded by (525338.3.peg.1170 and 525338.3.peg.2378) or (525338.3.peg.2378 and 525338.3.peg.2382).
- acyl carrier protein + Malonyl-CoA ⇌ Coenzyme A + Malonyl-[acyl-carrier protein] in the cytosol. Malonyl Coenzyme A-Acp Transacylase (EC 2.3.1.-, 2.3.1.0, 2.3.1.39), encoded by 525338.3.peg.2380.

Phosphonate and phosphinate metabolism
- (2-Aminoethyl)phosphonate + pyruvate → L-alanine + Phosphonoacetaldehyde in the cytosol. 2 aminoethylphosphonate pyruvate transaminase, encoded by 525338.3.peg.1293.

Biotin metabolism
- Biotinyl-5-AMP + Diphosphate → ATP + Biotin + proton in the cytosol. biotin-[acetyl-CoA-carboxylase] ligase, irreversible, encoded by 525338.3.peg.1425 or 525338.3.peg.253.
- Holocarboxylase (biotin covalent bound to Lys residue of apoC) + ATP + Bicarbonate → ADP + Carboxybiotin-carboxyl-carrier protein + proton + hydrogenphosphate in the cytosol. biotin-carboxyl-carrier-protein:carbon-dioxide ligase (ADP-forming), encoded by (525338.3.peg.1171 and 525338.3.peg.1172) or 525338.3.peg.1425 or 525338.3.peg.1425 or (525338.3.peg.2375 and 525338.3.peg.2377) or 525338.3.peg.253 or 525338.3.peg.253 or 525338.3.peg.276.

Aminobenzoate degradation
- Benzamide + Water → benzoate + Ammonium in the cytosol. Acylamide aminohydrolase, encoded by 525338.3.peg.316.

Nitrogen metabolism
- Carbamate + 2 proton ⇌ carbon dioxide + Ammonium in the cytosol. carbamate hydro-lyase, no gene assigned.

Pyrimidine catabolism
- dCMP + Water + proton ⇌ dUMP + Ammonium in the cytosol. DCMP Deaminase (EC 3.5.4.12), encoded by 525338.3.peg.1996.
- dUTP + Water → dUMP + proton + Diphosphate in the cytosol. DUTP Diphosphatase (EC 3.6.1.-, 3.6.1.23, 3.6.1.9), encoded by 525338.3.peg.1249.

Heme synthesis
- Fe2+ + Protoporphyrin → 2 proton + Protoheme in the cytosol. Ferrochelatase, Cytosol, encoded by 525338.3.peg.1961.

Nucleotide sugar metabolism
- dTTP + D-Glucose 1-phosphate + proton → dTDP-glucose(2-) + Diphosphate in the cytosol. Glucose-1-Phosphate Thymidylyltransferase (EC 2.7.7.24), encoded by 525338.3.peg.1112.
- dTDP-glucose(2-) → dTDP-4-dehydro-6-deoxy-alpha-D-glucose(2-) + Water in the cytosol. DTDPglucose 4, 6-Dehydratase (EC 4.2.1.46), encoded by (525338.3.peg.1101 and 525338.3.peg.1102 and 525338.3.peg.1105) or 525338.3.peg.1114 or 525338.3.peg.2018.

tRNA Charging
- ATP + L-glutamate(1-) + tRNA (Glu) → AMP + L-Glutamyl-tRNA(Glu) + Diphosphate in the cytosol. Glutamyl-tRNA synthetase (EC 6.1.1, 6.1.1.17, 6.1.1.24), encoded by 525338.3.peg.1253.

Tetrahydrobiopterin metabolism
- GTP + Water → 7,8-dihydroneopterin 3-triphosphate(4-) + Formate + proton in the cytosol. GTP Cyclohydrolase I (EC 3.5.4.16), encoded by 525338.3.peg.2578.

Miscellaneous
- carbon dioxide + Water ⇌ proton + Bicarbonate in the cytosol. Carboxylic Acid Dissociation, no gene assigned.

Biosynthesis of siderophore group nonribosomal peptides
- Water + Isochorismate → 2,3-Dihydro-2,3-dihydroxybenzoate + pyruvate in the cytosol. isochorismatase (EC 3.3.2.1), encoded by 525338.3.peg.2392.

Aminophosphonate metabolism
- Water + Phosphonoacetaldehyde → acetaldehyde + hydrogenphosphate in the cytosol. phosphonoacetaldehyde hydrolase, encoded by 525338.3.peg.1294.

Oxidative phosphorylation
- Water + Diphosphate → proton + 2 hydrogenphosphate in the cytosol. Inorganic Diphosphatase (EC 3.6.1.1), encoded by 525338.3.peg.2243.

Lipoate metabolism
- ATP + Lipoate ⇌ lipoyl-AMP(1-) + Diphosphate in the cytosol. RE1944 (EC 2.7.7.63, 6.3.1.20), encoded by 525338.3.peg.358 or 525338.3.peg.793 or 525338.3.peg.863.

Others
- 5-Hydroxyisourate + Water ⇌ (R)-Allantoin + carbon dioxide in the cytosol. RE3351C, no gene assigned.
- Water + Peptide-L-methionine + Oxidized thioredoxin ⇌ Peptide-L-methionine (R)-S-oxide + Reduced thioredoxin in the cytosol. Peptide-methionine thioredoxin-disulfide S-oxidoreductase, encoded by 525338.3.peg.2244.

Lipopolysaccharide biosynthesis
- dTDP-4-dehydro-6-deoxy-L-mannose(2-) + proton + Nicotinamide adenine dinucleotide phosphate - reduced ⇌ dTDP-L-rhamnose + Nicotinamide adenine dinucleotide phosphate in the cytosol. dTDP-4-dehydrorhamnose reductase, reversible, encoded by 525338.3.peg.1115.

ROS detoxification
- Hydrogen peroxide + Reduced thioredoxin → 2 Water + Oxidized thioredoxin in the cytosol. hydrogen peroxide reductase (thioredoxin) (EC 1.11.1.15, 1.11.1.16), encoded by 525338.3.peg.1210 or 525338.3.peg.170 or 525338.3.peg.488.
- 2 Hydrogen peroxide → 2 Water + O2 in the cytosol. Hydrogen-Peroxide:Hydrogen-Peroxide Oxidoreductase Ec:1.11.1.6, encoded by 525338.3.peg.601.

Sulfur metabolism
- proton + Nicotinamide adenine dinucleotide phosphate - reduced + Oxidized thioredoxin ⇌ Nicotinamide adenine dinucleotide phosphate + Reduced thioredoxin in the cytosol. Thioredoxin reductase (EC 1.8.1.9), encoded by 525338.3.peg.1342 or 525338.3.peg.949.